One subsystem of blankName (saracardoso/Metabolic_Models), a genome-scale metabolic model of Homo sapiens: 1497 reactions.

reaction | equation | compartment | EC | gene rule | PMID
Transport of Myo-Inositol 1-Phosphate, Proton Symport | H+ [extracellular] + inositol-1-phosphate [extracellular] → H+ [cytosol] + inositol-1-phosphate [cytosol] | several | - | - | 8145081 Closed in the default model.
Boundary reactions, extracellular, both ways: benzo[a]pyrene; naphthalene; aflatoxin B1; trichloroethene; bromobenzene; 7,12-dimethylbenz[a]anthracene; 4-(n-nitrosomethylamino)-1-(3-pyridyl)-1-butanone; 1-nitronaphthalene; 1,1-dichloroethylene; 1,2-dibromoethane; TAG-extraction; propanoate; butyrate; valeric acid; hexanoic acid; octanoic acid; nonanoic acid; decanoic acid; glucose; linoleate; linolenate; phytanic acid; histidine; isoleucine; leucine; lysine; methionine; phenylalanine; threonine; tryptophan; valine; H2O; O2; LDL remnant; CO2; alanine; asparagine; glutamine; tyrosine; cysteine; arginine; glycine; proline; serine; aspartate; glutamate; Pi; NH3; sulfate; urate; Fe2+; HCO3-; H+; choline; ethanolamine; glycerol; acetate; ornithine; sulfite; methylimidazoleacetic acid; 4-aminobutyrate; dopamine; noradrenaline; 5-hydroxy-L-tryptophan; adrenaline; Fe3+; D-aspartate; D-alanine; ethanol; 5-formyl-THF; lactose; H2S; 1-methylnicotinamide; thiamin-P; thiamin-PPP; biotin; keratan sulfate I; keratan sulfate II (core 2-linked); keratan sulfate II (core 4-linked); chondroitin sulfate A (GalNAc4S-GlcA) proteoglycan; chondroitin sulfate B - dermatan sulfate (IdoA2S-GalNAc4S) proteoglycan; chondroitin sulfate C (GalNAc6S-GlcA) proteoglycan; chondroitin sulfate D (GlcNAc6S-GlcA2S) proteoglycan; chondroitin sulfate E (GalNAc4,6diS-GlcA) proteoglycan; hyaluronate; de-Fuc form of PA6; PA6; sialyl-Tn antigen; disialyl-T antigen; estradiol-17beta 3-glucuronide; sarcosine; acetoacetate; pyruvate; (R)-3-hydroxybutanoate; L-lactate; D-lactate; mannose; xylitol; fructose; galactose; ADP-ribose; nicotinate; riboflavin; pyridoxine; pantothenate; folate; retinol; iodide; nitrite; chloride; alpha-tocopherol; alpha-tocotrienol; gamma-tocopherol; ITP; dITP; ascorbate; thiamin; hydrogen-cyanide; homoserine; leukotriene F4; oxalate; lipoic acid; glucosamine; 2-acetyl-1-alkyl-sn-glycero-3-phosphocholine; 1-organyl-2-lyso-sn-glycero-3-phosphocholine; citrulline; D-xylose; glycophosphatidylinositol-(GPI)-anchored-protein-precursor; 10-formyl-THF; 10-formyl-THF-glu(7); 13-cis-retinoyl-glucuronide; 24R,25-dihyoxyvitamin D2; 25-hydroxyvitamin D2; calcidiol; 2-hydroxybutyrate; 2-methylcitrate; 3,4-dihydroxyphenylethyleneglycol; L-dopa; cGMP; L-3-amino-isobutanoate; D-3-amino-isobutanoate; 4-hydroxy-debrisoquine; 4-hydroxyphenylacetate; isocaproic-aldehyde; 4-pyridoxate; 5-alpha-dihydrotestosterone; 5alpha-dihydrotestosterone-glucuronide; 5-hydroxy-omeprazole; 5-methyl-THF; heptaglutamyl-folate(DHF).
Boundary reactions, extracellular, both ways: heptaglutamyl-folate(THF); L-arabitol; acetaldehyde; acetone; adenine; adenosine; ADP; ADP-ribose-2-phosphate; etiocholan-3alpha-ol-17-one 3-glucuronide; 1-alkyl-2-lysoglycerol-3-phosphocholine; AKG; beta-alanine; aldosterone; AMP; androsterone; androsterone-glucuronide; antipyrine; 20alpha-hydroxy-4-pregnen-3-one; aquacob(III)alamin; L-arabinose; bilirubin; cAMP; beta-carotene; (-)-trans-carveol; cys-gly; cholate; glycocholate; taurocholate; glycochenodeoxycholate; taurochenodeoxycholate; cholesterol; citrate; CMP; CO; creatine; cytosine; L-carnitine; cortisol; corticosterone; cytidine; deoxycytidine; deoxyadenosine; debrisoquin; dehydroascorbic acid; dehydroepiandrosterone sulfate; dihydrofolate; deoxyinosine; edaravone; 2,6-dimethylheptanoyl-carnitine; dopamine-3-O-sulfate; deoxyuridine; aflatoxin B1-exo-8,9-epoxide; ebastine; hydroxylated-ebastine; estradiol-17beta; 16-glucuronide-estriol; estrone-glucuronide; estrone 3-sulfate; formate; IV3Neu5Ac,III4Fuc-Lc4Cer; fucfucfucgalacglc13galacglcgal14acglcgalgluside heparan sulfate; globoside; GD1c; GDP; betaine; glycerate; GMP; GQ1b; GQ1balpha; guanosine; GSSG; GSH; GTP; H2O2; hypoxanthine; IMP; inositol; inosine; cystine; leukotriene B4; leukotriene C4; LTD4; leukotriene E4; limonene; maltose; methanol; L-metanephrine; 3-mercaptolactate-cysteine-disulfide; methylglyoxal; NAD+; NADP+; nicotinamide; NO; norepinephrine sulfate; O2-; 9-O-acetylated-GD3; 9-O-acetylated-GT3; omeprazole; (1R,2S)-naphthalene 1,2-oxide; phenylacetylglutamine; progesterone; prostaglandin D2; prostaglandin E1; prostaglandin E2; prostaglandin F2alpha; pyridoxamine; pyridoxal; ribitol; retinoate; retinoyl-glucuronide; ribose; (S)-3-sulfolactate; sphinganine-1-phosphate; sphingosine-1-phosphate; serotonin; succinate; sucrose; D-tagatose; taurine; thiocyanate; THF; thymidine; thyroxine; triiodothyronine; testosterone; testosterone glucuronide; thiosulfate; thromboxane A2; UDP; UMP; uracil; urea; uridine; UTP; vitamin D2; vitamin D3; galactosylglycerol; XTP; estriol; etiocholanolone; D-ornithine; D-arginine; ADP-glucose; ADP-mannose; creatinine; glucose-1,6-bisphosphate; L-iduronic acid; agmatine; D-glucitol; G00022.
Boundary reactions, extracellular, both ways: G00032; orotate; pyridoxal-phosphate; xanthurenate; homovanillate; n5m2masn; coproporphyrin I; coproporphyrin III; gpi_sig; dem2emgacpail_prot heparan sulfate; m3gacpail_prot heparan sulfate; spermine; glycogen; adrenic acid; eicosanoate; arachidonate; ATP; DPA; DHA; 1,2-diacylglycerol-LD-TAG pool; (4Z,7Z,10Z,13Z,16Z)-DPA; dihomo-gamma-linolenate; omega-3-arachidonic acid; elaidate; Leb Glycolipid; (S)-Glycerate; palmitate; palmitolate; cerotic acid; histamine; margaric acid; lignocerate; (6Z,9Z)-octadecadienoic acid; gamma-linolenate; 2-lysolecithin pool; nervonic acid; stearate; oleate; PC-LD pool; PG-CL pool; Phytanate; PS-LD pool; pentadecylic acid; retinyl-ester; stearidonic acid; TAG-VLDL pool; (6Z,9Z,12Z,15Z,18Z,21Z)-THA; (6Z,9Z,12Z,15Z,18Z)-TPA; EPA; myristic acid; cis-vaccenic acid; 4-aminobutanal; CTP; dGMP; dGTP; DHAP; FAD; formaldehyde; glucose-1-phosphate; 3-ketolactose; uroporphyrinogen I; coproporphyrinogen I; GM2; GM1; PRPP; UDP-glucose; CDP; chitobiose; Chenodeoxycholate; taurolithocholate; glycolithocholate; tauroursodeoxycholate; glycoursodeoxycholate; sulfochenodeoxycholate; lithocholate; ursodeoxycholate; sulfoglycolithocholate; sulfotaurolithocholate; reverse triiodthyronine; prostaglandin A1; prostaglandin A2; prostaglandin B2; prostaglandin E3; prostaglandin F1alpha; hypothiocyanite; Cyanosulfurous Acid Anion; Cyanate; 2,3-cyclic-UMP; 3-UMP; nitryl-chloride; gamma-CEHC-glucuronide; gamma-carboxyethyl-hydroxychroman; ceramide pool; alloxan; hepoxilin A3; 3-Hydroxy Butyryl Carnitine; 3-Hydroxydodecanoylcarnitine; 3-Hydroxydecanoylcarnitine; 3-Hydroxyhexadecenoylcarnitine; 3-Hydroxyhexadecanoylcarnitine; 3-Hydroxy-Isovaleryl Carnitine; 3-Hydroxyoctadecadienoylcarnitine; 3-Hydroxyoctadecanoyl Carnitine; 3-Hydroxy-Tetradecanoyl Carnitine; 3-Hydroxy Tetradecenoyl-7-Carnitine; 3-Hydroxy Trans7,10-Hexadecadienoyl Carnitine; 3-Hydroxy Trans5,8Tetradecadienoyl Carnitine; Decanoyl Carnitine; Sebacoyl Carnitine; Dodecanedioyl Carnitine; Hexadecanedioic Acid Mono-L-Carnitine Ester; Malonyl Carnitine; O-butanoylcarnitine; Tiglyl Carnitine; Glutaryl Carnitine; Hexanoyl Carnitine; Adipoyl Carnitine; L-octanoylcarnitine; Suberyl Carnitine; cis-erucic acid; behenic acid; Isovaleryl Carnitine; trans-4-hydroxy-L-proline; carnosine; 3alpha,12alpha-dihydroxy-5beta-cholanate; Leucylleucine; taurodeoxycholate; FMN; ubiquinone; ubiquinol; 4-hydroxyphenylpyruvate; 3-methyl-2-oxobutyrate; 2-oxo-3-methylvalerate; 4-methyl-2-oxopentanoate; 5-oxoproline; SAH; anthranilate; N-carbamoyl-L-aspartate; 2-phospho-D-glycerate; 5-hydroxyindoleacetate; phosphocholine; L-cystathionine; dCMP; dimethylglycine; ethanolamine-phosphate; sn-glycerol-3-PC; glyceraldehyde; guanidinoacetate; homocysteine; isocitrate.
Boundary reactions, extracellular, both ways: 4-hydroxy-2-quinolinecarboxylic acid; L-2-aminoadipate; kynurenine; PEP; quinolinate; xanthosine; 3-phospho-D-glycerate; 3-hydroxyanthranilate; UDP-glucuronate; 3-hydroxy-L-kynurenine; sn-glycerol-3-phosphate; argininosuccinate; O-acetylcarnitine; O-propanoylcarnitine; (6Z,9Z)-octadecadienoylcarnitine; octadecenoylcarnitine(5); stearoylcarnitine; L-palmitoylcarnitine; 8,9-EET; 12(S)-HPETE; 15(S)-HPETE; 15-Keto-Prostaglandin F2A; 21-hydroxypregnenolone; 4-hydroxyphenyllactate; 3-hydroxyisobutyrate; hydracrylate; 3-(3-Hydroxy-Phenyl)Propionate Hydroxy Derivative Glucuronide; 3-Methylhistidine; 4-acetamidobutanoate; gamma-butyrobetaine; dihydrothymine; 5,6-Dihydrouracil; provitamin D3; Acetyl-Glycine; N-acetylornithine; Adipic Acid; SAM; (S)-2-aminobutanoate; 13(S)-HPODE; 5(S)-HETE; prostaglandin J2; lipoxin A4; anandamide; 5,6-EET; 11,12-EET; 14,15-EET; 9(10)-EpOME; 12(13)-EpOME; 6-oxo-prostaglandin F1alpha; beta-hydroxy-beta-methylbutyrate; 3-O-methyldopa; 6-trans-LTB4; 15(S)-HETrE; 15-deoxy-PGD2; androsterone sulfate; 15(S)-HEPE; leukotriene B5; 14,15-DiHETE; cortisone; Dodecanedioic Acid; methylmalonate; Hexadecanediocacid; homogentisate; Homocitrulline; hexanoyl-CoA; L-pipecolate; (R)-mevalonate; L-hydroxylysine; Sebacicacid; Suberic Acid; N6,N6,N6-trimethyl-L-lysine; tetradecenoylcarnitine(5); thromboxane B2; urocanate; 3-(3-Hydroxy-Phenyl)Propionate; 3-methoxytyramine; 5-aminolevulinate; D-Arabitol; allantoin; cis-gondoic acid; lauric acid; glycolate; phenylacetate; 3-phosphoserine; (9E)-tetradecenoic acid; hippurate; benzoate; normetanephrine; 16alpha-hydroxyestrone; retinal; maltotetraose; L-Prolinylglycine; dihydrobiopterin; tetrahydrobiopterin; Prolyl-Histidyl-Tyrosine; SM pool; L-Homocystine; F1alpha; N-acetylgalactosamine; N-acetylneuraminate; creatine-phosphate; azelaic acid; 3alpha,7alpha-dihydroxy-5beta-cholestanate; 3alpha,7alpha,12alpha-trihydroxy-5beta-cholestanate; 7alpha-hydroxycholest-4-en-3-one; 7-Ketolithocholate; 2-oxobutyrate; D-gluconic acid; fumarate; Glycylproline; malate; PPi; indoleacetate; NH4+; galactitol; glucuronate; putrescine; spermidine; xanthine; 4-hydroxybenzoate; 3,4-dihydroxyphenylacetate; phenylpyruvate; tyramine; 2-hydroxyphenylacetate; lanosterol; vanillylmandelate; glyoxalate; isovalerylglycine; Succinylacetone; 2-Hydroxy-3-Methyl-Valerate; 2-Hydroxy-Isovalerate; 2-Methyl-3-Hydroxy-Valerate; 3-Hydroxy-3-Methyl-Glutarate; 3-Hydroxy-Glutarate; 4-Hydroxy-Butyrate; N-acetyl-L-cysteine; 4-coumarate; 15(R)-HEPE; ecgonine-methyl ester; 12-hydroxy-arachidonate; 18-hydroxy-arachidonate; squalene; 5-guanidino-2-oxopentanoate; 4-androstene-3,17-dione; dehydroepiandrosterone; 5alpha-androstane-3,17-dione; 5alpha-androstane-3alpha,17beta-diol; estrone; 2-hydroxyestrone; 2-methoxyestradiol-17beta.
Boundary reactions, extracellular, both ways: 21-hydroxyallopregnanolone; 11-deoxycortisol; 11-deoxycorticosterone; pregnenolone; allopregnanolone; 17alpha-hydroxyprogesterone; 17alpha-hydroxypregnenolone; 5alpha-pregnane-3,20-dione; pregnenolone sulfate; 17alpha-hydroxypregnenolone sulfate; 24-hydroxycholesterol; 26-hydroxycholesterol; 25-hydroxycholesterol; desmosterol; cholesterol-sulfate; 3-iodo-L-tyrosine; 3,5-diiodo-L-tyrosine; 13-cis-retinoate; 9-cis-retinoate; 2,5-dihydroxybenzoate; 3,4-dihydroxymandelate; formyl-N-acetyl-5-methoxykynurenamine; peroxynitrite; (18R)-HEPE; 5(S)-HEPE; 5,15-DiHETE; 15-deoxy-prostaglandin J2; 11-dehydro-thromboxane B2; 4-hydroxy-2-nonenal; homocysteine-thiolactone; gamma-glutamyl-cysteine; N8-acetylspermidine; 5-methoxytryptophol; melatonin; 6-hydroxymelatonin; picolinic acid; salsolinol; uroporphyrin I; N-methylhistamine; porphobilinogen; 1,3-diaminopropane; methylamine; propane-1,2-diol; L-xylulose; D-xylulose; malonic-dialdehyde; sphingosine; hexadecenoylcarnitine(9); imidazole-4-acetate; 5-hydroxytryptophol; 5,10-methylene-THF; protoporphyrin; aminoacetone; quinonoid dihydrobiopterin; sphinganine; selenomethionine; N1-acetylspermidine; calcitriol; pristanic acid; 12,13-hydroxyoctadec-9(z)-enoate; 9,10-hydroxyoctadec-12(Z)-enoate; fructose-1,6-bisphosphate; cocaine; 5-amino-2-oxopentanoic acid; apoE; Dopamine 4-O-Sulphate; Dopamine-4-O-Glucuronide; Dopamine-3-O-Glucuronide; 5-S-glutathionyl-dopamine; GD3; glucosylceramide pool; GM3; CMP-N-acetylneuraminate; 3,4-Dihydroxyphenylethanol; PI pool; 12(S)-HHT; 5-S-glutathionyl-L-dopa; Galactosyl Glucosyl Ceramide; GA1; NADH; Ursodeoxycholic acid 3-sulfate; 3'-S-hydroxy-pravastatin; 3'-S-hydroxy-pravastatin-tetranor; acetaminophen/paracetamol; allopurinol; desacyl dehydro-pravastatin; oxypurinol; pravastatin; sulphate-conjugate-acetaminophen; 2-arachidonoylglycerol; TAG-chylomicron pool; (10Z)-heptadecenoic acid; (11Z,14Z)-eicosadienoic acid; (11Z,14Z,17Z)-eicosatrienoic acid; (13Z)-eicosenoic acid; (13Z)-octadecenoic acid; (13Z,16Z)-docosadienoic acid; (7Z)-octadecenoic acid; (7Z)-tetradecenoic acid; 10,13,16,19-docosatetraenoic acid; 10,13,16-docosatriynoic acid; 12,15,18,21-tetracosatetraenoic acid; 13,16,19-docosatrienoic acid; 7-palmitoleic acid; 8,11-eicosadienoic acid; 9-eicosenoic acid; 9-heptadecylenic acid; cis-cetoleic acid; henicosanoic acid; mead acid; nonadecylic acid; physeteric acid; tricosanoic acid; tridecylic acid; ximenic acid; bile-PC pool; retinyl palmitate; biomass; chenodiol; LacCer pool; steroids; xenobiotics; arachidonate derivatives; dehydrocholic acid; omega-muricholic acid; taurohyocholic acid; glycohyocholic acid; glycohyodeoxycholic acid; glycodehydrocholic acid; hyocholic acid; tauro-omega-muricholic acid; taurodehydrocholic acid.
Boundary reactions, extracellular, closed by default: chylomicron; SMCFA-blood-pool; heptylic acid; undecylic acid; NEFA blood pool in; VLDL; HDL; LDL; chylomicron remnant; VLDL remnant; HDL remnant; NEFA blood pool out; phospholipids extracellular pool; PNP; heme; dihydroneopterin; biocytin; heparan sulfate proteoglycan; keratan sulfate I, degradation product 1; hyaluronan biosynthesis, precursor 1; n2m2nmasn; LPL; gamma-tocotrienol; chitin-component; selenate; 10-formyl-THF-glu(5); 10-formyl-THF-glu(6); fatty acid pool; (24R)-24,25-dihydroxycalciol; 4-nitrocatechol; 4-hydroxy-tolbutamide; 4-nitrophenyl-sulfate; 5alpha-dihydrotestosterone-sulfate; pentaglutamyl-folate(DHF); pentaglutamyl-folate(THF); hexaglutamyl-folate(DHF); 6beta-hydroxytestosterone; hexaglutamyl-folate(THF); type III A glycolipid; type IIIAb; N-acetylglucosamine; acetylcholine; sialyl(1,3)-sialyl(2,6)-galactosylgloboside; sialyl(2,3)-sialyl(2,6)-galactosylgloboside; 3,8-LD1; disialylgalactosylgloboside; VI3NeuAc-nLc6Cer; alpha-pinene-oxide; (+)-alpha-pinene; bilirubin-bisglucuronoside; bilirubin-monoglucuronoside; coumarin; deoxyguanosine; digalactosylceramidesulfate; deoxyribose; III3Fuc-nLc6Cer; glycolipid; fucacgalfucgalacglcgalgluside heparan sulfate; IV3NeuAc,III3Fuc-nLc4Cer; fucfuc132galacglcgal14acglcgalgluside heparan sulfate; fucfucfucgalacglcgal14acglcgalgluside heparan sulfate; lacto-N-fucopentaosyl-III-ceramide; fucgalfucgalacglcgalgluside heparan sulfate; fucosyl-galactosylgloboside; 6-deoxy-L-galactose; gal-glcnac-gal-globoside; galfuc12gal14acglcgalgluside heparan sulfate; galfucgalacglcgal14acglcgalgluside heparan sulfate; galgalfucfucgalacglcgalacglcgal14acglcgalgluside heparan sulfate; galgalgalthcrm heparan sulfate; GD1beta; (5-L-glutamyl)-L-amino acid; GP1c; GP1calpha; GT1a; guanine; 4-hydroxy-17beta-estradiol; umbelliferone; 6-hydroxypaclitaxel; IDP; leukotriene A4; maltotriose; nifedipine; hydroxy-nifedipine; hydroxide; [protein]-L-lysine; perillyl alcohol; sphingosylphosphorylcholine; starch structure 1; starch structure 2; paclitaxel; thymine; tolbutamide; trehalose; 3,5,3-triiodothyronine-4-sulfate; testosterone sulfate; tyramine-O-sulfate; 12-hydroxydodecanoic acid; 14-hydroxytetradecanoic acid; 16-hydroxyhexadecanoic acid; 19-hydroxytestosterone; maltodecaose; phenylacetylglycine; itaconate; D-ribulose; hyodeoxycholate; glycodeoxycholate; 4-nitrophenyl-phosphate; 5-L-gamma-glutamyl; G00086; N-acetyl-D-mannosamine; spermine dialdehyde; G00040; G00079; G00082; G00083; V3(NeuAc)2-Gb5Cer; dgpi_prot heparan sulfate; glcnac-alpha-1,4-core 2; 3-deoxy-D-glycero-D-galacto-2-nonulosonic acid; eumelanin; core 5; core 7; core 8; mem2emgacpail_prot heparan sulfate; 4-hydroxyretinoic acid; dolichol; albumin; Fatty Acid 9-Cis-Retinol; ceramide-1P pool; Ley Glycolipid; glycogenin G4G7; Glycogen, Structure 4 (Glycogenin-1,6-{2[1,4-Glc], [1,4-Glc]}); Glycogen, Structure 5 (Glycogenin-2[1,4-Glc]); 1-acylglycerol-3P pool; PE-LD pool; (9Z,12Z,15Z,18Z,21Z)-TPA; (9Z,12Z,15Z,18Z)-TTA; cholesterol-ester pool; cholest-5-ene-3beta,7alpha,24(S)-triol; cholest-5-ene-3beta,7alpha,25-triol; cholest-5-ene-3beta,7alpha,27-triol; 6-[(1S,2R)-1,2-dihydroxy-3-triphosphooxypropyl]-7,8-dihydropterin; glycerone; dTMP; dTTP; isomaltose; 3-keto-beta-D-galactose; lactose-6-phosphate; gamma-glutamyl-beta-cyanoalanine.
Boundary reactions, extracellular, closed by default: gamma-glutamyl-3-aminopropiononitrile; prostaglandin H2; prostaglandin I2; dTDP; L-3-cyanoalanine; antichymotrypsin; antitrypsin; apoA1; fibrinogen; haptoglobin; plasminogen; prothrombin; MAM00186s; prostaglandin B1; prostaglandin C1; prostaglandin C2; prostaglandin G2; malonyl-CoA; eicosanoyl-CoA; CoA; 3-oxodocosanoyl-CoA; spermine monoaldehyde; spermidine monoaldehyde 2; spermidine dialdehyde; spermidine monoaldehyde 1; maltopentaose; beta-casomorphin; beta-casomorphin (1-6); neocasomorphin; neocasomorphin (1-5); apelin-13; apelin-(1-12); maltoheptaose; maltononaose; kinetensin; kinetensin 1-7; kinetensin 1-8; neuromedin N; neuromedin N(1-4); kinetensin 1-3; kinetensin 4-8; N-acetyl-seryl-aspartyl-lysyl-proline; N-acetyl-seryl-aspartate; lysyl-proline; hypochlorite; UDP-galactose; D-galactosyl-N-acylsphingosine; alpha-CEHC-glucuronide; 3-carboxy-alpha-chromanol; Succinyl Carnitine; Lauroyl Carnitine; Docosanedioicacid; Tetradecadienoyl Carnitine; D-alanyl-D-alanine; Beta-Glucans; Beta Glucan-Glycocholate Complex; Beta Glucan-Taurocholic Acid Complex; Beta Glucan-Taurodeoxycholic Acid Complex; Glycyl-Glycine; Glycylsarcosine; Gums; Guar Gum-Deoxyxholic Acid Complex; Guar Gum-Glycocholate Complex; Guar Gum-Taurocholic Acid Complex; Leucyl-Glycine; Pectin; Pectin-Deoxycholic Acid Complex; Pectin-Glycocholate Complex; Pectin-Taurocholic Acid Complex; Psyllium; Psillium-Glycocholic Acid Complex; Psyllium-Taurocholic Acid Complex; Psyllium-Taurodeoxycholic Acid Complex; S-Sulfo-L-Cysteine; cysteamine; dephospho-CoA; hypotaurine; phosphopantetheine; pantetheine; 5-methylthioadenosine; AICAR; 3-ureidopropionate; xanthosine-5-phosphate; nicotinate ribonucleotide; orotidine-5-phosphate; palmitoleoyl-carnitine; 3-Methyl-Thio-Propionate; 2-oxoadipate; 3-ureidoisobutyrate; 5(S)-HPETE; Acetyl-L-Lysine; Acetyl-Threonine; 2-Hydroxyadipic Acid; 19-Hydroxyandrost-4-Ene-3,17-Dione; biliverdin; N-acetylmethionine; lipoxin B4; N-acetyl-L-alanine; N-acetyl-L-asparagine; 5,12,20-TriHETE; (9E)-octadecenoylcarnitine; N-formimino-L-glutamate; homocarnosine; 20-COOH-LTB4; 20-OH-LTB4; linoleic-carnitine; inositol-1-phosphate; N-acetyl-L-aspartate; N-(omega)-hydroxyarginine; saccharopine; Cia-5,8, Tetradecadienoic Acid; threonate; 10-HETE; 1-Vaccenoyl-Cholesterol, Cholesterol-Ester (18:1, Delta 11); 1-Linoleoyl-Cholesterol, Cholesterol-Ester (18:2, Delta 9, 12); 1-Gamma-Linolenoyl-Cholesterol, Cholesterol-Ester (18:3, Delta 6, 9, 12); Cholesteryl Arachidonate, Cholesterol-Ester (20:4, Delta 5,8,11,14); 1-Timnodnoyl-Cholesterol, Cholesterol-Ester (20:5, Delta 5,8,11,14,17); Cholesteryl Docosahexanoate, Cholesterol-Ester (22:6, Delta 4,7,10,13,16,19); Acetyl Isoleucine (Chemspider Id: 9964364); N-Acetylleucine; Acetylhomoserine; Phenylacetylglycine_phacgly; N-acetyl-L-glutamate; Glycerol 2-Phosphate; L-cysteate; OAA; Phenyllactate; P-Cresol; P-Cresol Sulfate; Alanyl-Arginyl-Cysteine; Alanyl-Arginyl-Glycine; Alanyl-Asparaginyl-Leucine; Alanyl-Glycyl-Lysine; Alanyl-Histidyl-Alanine; Alanyl-Lysine-Threonine; Arginyl-Alanyl-Alanine; Arginyl-Alanine-Phenylalanine; Arginyl-Alanyl-Threonine; Arginyl-Arginine; Arginyl-Arginyl-Lysine; Arginyl-Arginyl-Metheonine; Arginyl-Cystinyl-Glycine; Arginyl-Cystinyl-Serine; Arginyl-Glutamyl-Glutamate; Arginyl-Glutamyl-Proline; Arginyl-Glycyl-Glycine; Arginyl-Histidyl-Threonine; Arginyl-Leucyl-Phenylalanine; Arginyl-Lysyl-Aspartate.
Boundary reactions, extracellular, closed by default: Arginyl-Phenylalanine-Arginine; Arginyl-Prolyl-Methionine; Arginyl-Prolyl-Threonine; Arginyl-Seryl-Serine; Argtyrval; Arginyl-Valyl-Cysteine; Arginyl-Valyl-Tryptophan; Asparaginyl-Asparaginyl-Arginine; Asparaginyl-Cysteinyl-Cysteine; Asparaginyl-Methionyl-Proline; Asparaginyl-Phenylalanyl-Aspartate; Asparaginyl-Phenylalanyl-Cysteine; Asparaginyl-Tyrosyl-Glycine; Asparaginyl-Tyrosyl-Phenylalanine; Asparaginyl-Tyrosyl-Threonine; Asparaginyl-Alanyl-Arginine; Aspartyl-Asparaginyl-Glutamate; Aspartyl-Glutamate; Aspartyl-Glutamyl-Proline; Aspartyl-Glutamyl-Tryptophan; Aspartyl-Histidyl-Cysteine; Aspartyl-Histidyl-Proline; Aspartyl-Lysyl-Glutamate; Aspartyl-Lysyl-Histidine; Aspartyl-Methionyl-Aspartate; Aspartyl-Prolyl-Lysine; Aspartyl-Valyl-Asparagine; Cystyl-Asparaginyl-Methionine; Cystyl-Aspartyl-Phenylalanine; Cystyl-Cysteine; Cystyl-Glutaminyl-Methionine; Cystyl-Glutamyl-Histidine; Cystyl-Glutamyl-Tryptophan; Cystyl-Leucyl-Threonine; Cystyl-Seryl-Methionine; Cystyl-Tyrosyl-Asparagine; Glutaminyl-Asparaginyl-Glutamine; Glutaminyl-Histidyl-Histidine; Glutaminyl-Histidyl-Lysine; Glutaminyl-Lysyl-Lysine; Glutaminyl-Lysyl-Tryptophan; Glutaminyl-Prolyl-Glutamate; Glutaminyl-Tryptophanyl-Glutamate; Glutaminyl-Tyrosyl-Leucine; Glutaminyl-Arginyl-Leucine; Glutaminyl-Asparaginyl-Leucine; Glutamyl-Glutamate; Glutamyl-Isoleucyl-Lysine; Glutamyl-Leucine; Glutamyl-Methionine; Glutamyl-Methioninyl-Histidine; Glutamyl-Threonine; Glutamyl-Threonyl-Lysine; Glutamyl-Tryptophanyl-Alanine; Glycyl-Histidyl-Asparagine; Glycyl-Histidyl-Lysine; Glycyl-Lysyl-Cysteine; Glycyl-Lysyl-Phenylalanine; Glycyl-Tyrosyl-Lysine; Glycyl-Valyl-Histidine; Histidyl-Arginyl-Cysteine; Histidyl-Arginyl-Serine; Histidyl-Aspartate; Histidyl-Cystyl-Cysteine; Histidyl-Glutaminyl-Alanine; Histidyl-Glutamate; Histidyl-Glutamyl-Glutamine; Histidyl-Lysyl-Lysine; Histidyl-Histidyl-Lysine; Histidyl-Lysyl-Alanine; Histidyl-Lysyl-Glutamate; Histidyl-Lysyl-Isoleucine; Histidyl-Lysyl-Threonine; Histidyl-Lysyl-Valine; Histidyl-Methionine; Histidyl-Methionyl-Glutamine; Histidyl-Phenylalanyl-Arginine; Histidyl-Prolyl-Lysine; Histidyl-Tryptophanyl-Histidine; Isoleucyl-Arginyl-Isoleucine; Isoleucyl-Asparaginyl-Histidine; Isolecyl-Aspartate; Isolecyl-Glutaminyl-Glutamate; Isolecyl-Glycyl-Arginine; Isolecyl-Prolyl-Lysine; Isolecyl-Seryl-Arginine; Isolecyl-Tryptophanyl-Tyrosine; Leucyl-Alanyl-Arginine; Leucyl-Asparaginyl-Aspartate; Leucyl-Aspartyl-Lysine; Leucyl-Leucyl-Tryptophan; Leucyl-Proline; Leucyl-Prolyl-Arginine; Leucyl-Seryl-Tryptophan; Leucyl-Tryptophan; Leucyl-Tryptophanyl-Arginine; Leucyl-Tyrosyl-Tyrosine; Leucyl-Valine; Lysyl-Arginyl-Leucine; Lysyl-Cysteinyl-Histidine; Lysyl-Glutaminyl-Phenylalanine; Lysyl-Glutamyl-Glutamate; Lysyl-Lysyl-Lysine; Lysyl-Phenylalanyl-Isoleucine; Lysyl-Tryptophanyl-Arginine; Lysyl-Tyrosyl-Isoleucine; Lysyl-Valyl-Phenylalanine; Lysyl-Valyl-Tryptophan; Methionyl-Arginyl-Leucine; Methionyl-Asparaginyl-Tyrosine; Methionyl-Glutaminyl-Tyrosine; Methionyl-Glycyl-Arginine; Methionyl-Histidyl-Lysine; Methionyl-Methionyl-Isoleucine; Methionyl-Phenylalanyl-Arginine; Methionyl-Tryptophanyl-Phenylalanine; Phenylalanyl-Asparaginyl-Methionine; Phenylalanyl-Aspartate; Phenylalanyl-Glutaminyl-Phenylalanine; Phenylalanyl-Leucine; Phenylalanyl-Leucyl-Aspartate; Phenylalanyl-Leucyl-Histidine; Phenylalanyl-Lysyl-Alanine; Phenylalanyl-Lysyl-Proline; Phenylalanyl-Phenylalanine; Phenylalanyl-Phenylalaninyl-Asparagine; Phenylalanyl-Phenylalaninyl-Threonine; Phenylalanyl-Prolyl-Arginine; Phenylalanyl-Seryl-Tryptophan; Phenylalanyl-Threonyl-Lysine; Phenylalanyl-Tryptophanyl-Leucine; Phenylalanyl-Tyrosine; Phenylalanyl-Tyrosinyl-Glutamine; Phenylalanyl-Tyrosinyl-Lysine; Prolyl-Arginyl-Aspartate; Prolyl-Arginyl-Cysteine; Prolyl-Asparaginyl-Cysteine; Prolyl-Cysteine; Prolyl-Glutaminyl-Proline; Prolyl-Glutamatsyl-Lysine; Prolyl-Histidine; Prolyl-Leucyl-Arginine; Prolyl-Lysyl-Proline; Prolyl-Phenylalanine; Prolyl-Prolyl-Arginine; Prolyl-Prolyl-Proline; Prolyl-Tryptophanyl-Lysine; Prolyl-Tryptophanyl-Threonine; Prolyl-Valyl-Glutamine; Seryl-Arginyl-Alanine.
Boundary reactions, extracellular, closed by default: Seryl-Arginyl-Tryptophan; Seryl-Cysteinyl-Arginine; Seryl-Glycyl-Glutamate; Seryl-Lysyl-Histidine; Seryl-Phenylalanyl-Lysine; Seryl-Tryptophanyl-Histidine; Threonyl-Arginyl-Tyrosine; Threonyl-Asparaginyl-Tyrosine; Threonyl-Glutaminyl-Glutamate; Threonyl-Glutaminyl-Tyrosine; Threonyl-Histidinyl-Histidine; Threonyl-Isoleucyl-Arginine; Threonyl-Methionyl-Arginine; Threonyl-Phenylalanyl-Arginine; Threonyl-Seryl-Arginine; Threonyl-Threonyl-Arginine; Threonyl-Tyrosyl-Methionine; Tryptophanyl-Alanyl-Proline; Tryptophanyl-Arginyl-Alanine; Tryptophanyl-Aspartyl-Aspartate; Tryptophanyl-Glutaminyl-Glutamine; Tryptophanyl-Glutamyl-Glycine; Tryptophanyl-Glutamyl-Leucine; Tryptophanyl-Glutamyl-Proline; Tryptophanyl-Glutamyl-Tyrosine; Tryptophanyl-Glycyl-Leucine; Tryptophanyl-Glycyl-Phenylalanine; Tryptophanyl-Glycyl-Valine; Tryptophanyl-Histidyl-Methionine; Tryptophanyl-Isoleucyl-Lysine; Tryptophanyl-Isoleucyl-Tryptophan; Tryptophanyl-Leucyl-Valine; Tryptophanyl-Lysine; Tryptophanyl-Methionyl-Arginine; Tryptophanyl-Methionyl-Valine; Tryptophanyl-Phenylalanine; Tryptophanyl-Prolyl-Glycine; Tryptophanyl-Prolyl-Leucine; Tryptophanyl-Prolyl-Valine; Tryptophanyl-Seryl-Tyrosine; Tryptophanyl-Threonyl-Glutamate; Tryptophanyl-Threonyl-Isoleucine; Tryptophanyl-Threonyl-Tyrosine; Tryptophanyl-Tyrosyl-Glutamine; Tryptophanyl-Tyrosyl-Tyrosine; Tryptophanyl-Valyl-Aspartate; Tyrosyl-Alanine; Tyrosyl-Alaninyl-Phenylalanine; Tyrosyl-Arginyl-Glutamate; Tyrosyl-Arginyl-Serine; Tyrosyl-Aspartyl-Arginine; Tyrosyl-Cysteinyl-Glycine; Tyrosyl-Cysteinyl-Threonine; Tyrosyl-Glutamate; Tyrosyl-Leucyl-Arginine; Tyrosyl-Phenylalanyl-Tyrosine; Tyrosyl-Threonine; Tyrosyl-Tryptophanyl-Phenylalanine; Tyrosyl-Tyrosine; Tyrosyl-Valyl-Methionine; Valyl-Arginyl-Glycine; Valyl-Histidyl-Asparagine; Valyl-Leucyl-Phenylalanine; Valyl-Lysyl-Tyrosine; Valyl-Phenylalanyl-Arginine; Valyl-Prolyl-Tryptophan; Valyl-Seryl-Arginine; Valyl-Tryptophanyl-Phenylalanine; Valyl-Tryptophanyl-Valine; Valyl-Valine; Tryptophanyl-Glycyl-Aspartate; Hexanoate (N-C6:0); core 4; glcnac-alpha-1,4-core 1; de-Fuc form of PA6 (wo peptide linkage); cis-aconitate; O-methylhippurate; glycogenin G4G4; 5beta-cholestane-3alpha,7alpha,26-triol; 7alpha,12alpha-dihydroxycholest-4-en-3-one; Glycylleucine; Glycyl-Phenylalanine; D-glucarate; maltohexaose; 2-methylbutyrylglycine; 3-methylcrotonoylglycine; N-Acetyl-Tyrosine; Vanil-Lactate; N-Acetylvanilalanine; 2-Methyl-3-Hydroxy-Butyrate; 3-Methyl-Glutaconate; 3-Methyl-Glutarate; Propionyl-Glycine; Mevalonate-Lactone; Tiglyl Glycine; Glutaconate; 3-Hydroxyisovaleric Acid; 3-Hydroxy-Adipate; 3-Hydroxy-Sebacic Acid; 3-Hydoxy-Suberic Acid; 5-Hydroxyhexanoic Acid; 7-Hydroxy-Octanoate; Ethylmalonic Acid; Hexanoyl-Glycine; Methyl-Succinate; Suberyl-Glycine; 7Z,10Z-Hexadecadienoic Acid; (Z,Z,Z)-7,10,13-Hexadecatrienoic Acid; Trans-Delta-2-Heptadecanoic Acid; Trans,Cis,Cis-2,11,14-Eicosatrienoic Acid; 5,8,11,14,17-Eicosapentenoic Acid; isobutyrylglycine; succinate semialdehyde; 16alpha-hydroxydehydroepiandrosterone; 2-hydroxyestradiol-17beta; 2-methoxyestrone; cholesterol-ester-palm; tryptamine; N-methylsalsolinol; S-adenosylmethioninamine; apoB100; apoC1; apoC2; apoC3; 4-S-Glutathionyl-5,6-Dihydroxyindoline; 5-S-Cysteinyldopamine; 6,7-dihydroxy-1,2,3,4-tetrahydroisoquinoline; 1,2-dehydrosalsolinol; GD2; GD1a; 5-S-Cysteinylglycine Dopa; 5-S-cysteinyldopa; Ganglioside Gm1; GM1b; GD1b; GT1b; 3-Dehydrochenodeoxychollyc acid; 7oxo-3alpha-hydroxy-5beta-cholan-24-oic acid; 3-Dehydrocholic acid; 3oxo-7alpha,12alpha-Dihydroxy-5beta-cholan-24-oic acid; 3-dehydro-Deoxycholate; 3-dehydro-Lithocholate; Cholic acid-24glucuronide, CA-24G; Cholic acid 3-sulfate; Chenodeoxycholic acid-24glucuronide, CDCA-24G; Chenodeoxycholic acid-3glucuronide, CDCA-3G; Deoxycholic acid-24glucuronide, CDA-24G; Deoxycholic acid-3glucuronide, CDA-3G; Deoxycholic acid 3-sulfate; Glycocholic acid 3-sulfate; Glycochenodeoxycholic acid 3-sulfate; Glycodeoxycholic acid 3-sulfate.
Boundary reactions, extracellular, closed by default: Glycoursodeoxycholic acid 3-sulfate; Hyocholic acid-24glucuronide, HCA-24G; Hyocholic acid-6glucuronide, HCA-6G; Hyodeoxycholic acid-24glucuronide, HDCA-24G; Hyodeoxycholic acid-6glucuronide, HDCA-6G; Hyocholic acid; gamma-Muricholate; Lithocholic acid-24glucuronide, CDCA-24G; Lithocholic acid-3glucuronide, CDCA-3G; Lithocholic acid 3-sulfate; Taurocholic acid 3-sulfate; Taurochenodeoxycholic acid 3-sulfate; Taurodeoxycholic acid 3-sulfate; Taurohyocholic acid; N-(3alpha,6alpha,7alpha-Trihydroxy-5beta-cholan-24-oyl)taurine; Tauroursodeoxycholic acid 3-sulfate; 12-HT or M-VI, 12-hydroxy tacrolimus; 13,31-O-Didesmethyl-tacrolimus; 13-O-desmethyl tacrolimus, 13-DMT or M-I; 1,4-Dihydroxy-midazolam; 13,15-O-didesmethyl tacrolimus; 15,31-O-Didesmethyl-tacrolimus; 15-DMT or M-III, 15-O-desmethyl tacrolimus; 1-hydroxy S-ibuprofen; 1-hydroxy S-ibuprofen-glucuronide; 1'-OH-midazolam-glucuronide; 1'-OH-midazolam; 2-hydroxy-atorvastatin-acid / ortho-hydroxy-atorvastatin acid; 2-hydroxy-atorvastatin-acyl-glucuronide; 2-hydroxy-atorvastatin-lactone / ortho-hydroxy-atorvastatin lactone; 2-hydroxy-atorvastatin-lactone-glucuronide; 2-hydroxy-R-ibuprofen; 2-hydroxy-S-ibuprofen; 2-hydroxy S-ibuprofen-glucuronide; 31-DMT or M-II, 31-O-desmethyl tacrolimus; 3'-alpha,5'beta-dihydroxy-pravastatin / 3'-alpha5'beta6'beta-trihydroxy pravastatin; 3',5'-dihydrodiol-simvastatin-lactone form; 3-hydroxy R-ibuprofen; 3-hydroxy S-ibuprofen; 3-hydroxy S-ibuprofen-glucuronide; 3''-hydroxy-lovastatin acid form; 3'-hydroxy-simvastatin-acid form; 3-alpha-iso-pravastatin; 3-hydroxy-acetaminophen; 4-beta-OH-gliclazide; 4-hydroxy-atorvastatin-acid / para-hydroxy-atorvastatin acid; 4-hydroxy-atorvastatin-lactone / para-hydroxy-atorvastatin lactone; 4-OH-midazolam-glucuronide; 4-OH-midazolam; 3-keto-5,6,-dihydroxy-pravastatin; 5,6-epoxy-3-alpha-iso-pravastatin; 5-hydroxy-fluvastatin; 5-hydroxy-fluvastatin-glucuronide; 6-alpha-OH-gliclazide; 6-beta-OH-gliclazide; 6-beta-OH-gliclazide-glucuronide; 6'-beta-carboxy-simvastatin-acid form; 6-epipravastatin; 6'-beta-hydroxy-lovastatin lactone form; 6'-beta-hydroxy-methyl-simvastatin-acid form; 6'-beta-hydroxy simvastatin acid; 6'-exomethylene-lovastatin-acid form; 6'-exomethylene-lovastatin lactone form; 6-hydroxy-fluvastatin; 6-hydroxy-fluvastatin-glucuronide; 7-alpha-OH-gliclazide; 7-beta-OH-gliclazide; 7-beta-OH-gliclazide-glucuronide; 7-hydroxy-3-alpha-iso-pravastatin; Acetaminophen glucuronide; acetaminophen-glutathione-conjugate; AM19 (cyclosporine); AM1A4N (cyclosporine); AM1Ac (cyclosporine); AM1A (cyclosporine); AM1AL (cyclosporine); AM1c4N9 (cyclosporine); AM1c9 (cyclosporine); AM1c (cyclosporine); AM1c-glucuronide (cyclosporine); AM1 (cyclosporine); AM4N9 (cyclosporine); AM4N (cyclosporine); AM9 (cyclosporine); atorvastatin-acid; atorvastatin-lactone; R-carboxy ibuprofen; S-carboxy ibuprofen; S-carboxy ibuprofen glucuronide; carboxy-gliclazide; cerivastatin; cerivastatin-M1; cerivastatin-M23; cerivastatin-M24; cyclosporine; cyclosporine-sulphate; cysteine-conjugate-acetaminophen; deoxy-fluvastatin-dinor; N-desisopropyl-fluvastatin; dehydro-gliclazide; 31-O-Desmethyl,19-Hydroxy,37, 39-Epoxy-tacrolimus; fluvastatin; des-isopropyl-dihydro-fluvastatin-tetranor; des-isopropyl-dihydro-fluvastatin-tetranor-glucuronide; glucuronide-conjugate of 3-methoxy-acetaminophen; Gliclazide; glucuronide-thiomethyl-acetaminophen conjugate; ibuprofen-R; ibuprofen-S; ibuprofen acyl glucuronide; 3'-hydroxy-iso-delta-4',5'-hydroxy acid form of lovastatin; Losartan-E3174/ losartan-M6; Losartan; Losartan-N1-glucuronide; Losartan-M1; Losartan-M2; Losartan-M4 (glucuronide derivative); Losartan-M5; Losartan-N2-glucuronide / Losartan-M7; lovastatin lactone form; Midazolam; Midazolam-glucuronide; acetaminophen-mercapturate-conjugate/N-acetyl-cysteine-acetaminophen; Methyl-hydroxy-gliclazide; N-desmethyl-rosuvastatin; acid metabolite of nifedipine; lactone form of nifedipine; Nitropyridine metabolite of nifedipine; hydroxy metabolite of nifedipine; oxypurinol-1-riboside; oxypurinol-7-riboside; des-isoproylpropionic-acid-fluvastatin; pitavastatin; pitavastatin-lactone; pitavastatin-M3; pravastatin glucuronide; rosuvastatin; rosuvastatin-5S-lactone; sulphate-conjugate-3-methoxy-acetaminophen; simvastatin lactone form; simvastatin dihydroxy acid form; sulphate-conjugate of thiomethyl-acetaminophen; Tacrolimus; taurine conjugate of S-ibuprofen; threo-isomer of fluvastain; trans-lactone-fluvastatin; Torasemide; Torasemide-M1; Torasemide-M3; Torasemide-M5; triol metabolite of pravastatin; thiomethyl-sulphoxide-acetaminophen-glucuronide.
Boundary reactions, extracellular, closed by default: thiomethyl-sulphoxide-acetaminophen-sulphate; 1-alpha,25-dihydroxyvitamin D2; 1,2-diacylglycerol-chylomicron pool; fatty acid-chylomicron pool; 1-acylglycerol-chylomicron pool; 1,2-diacylglycerol-VLDL pool; fatty acid-VLDL pool; 1-acylglycerol-VLDL pool; fatty acid-uptake pool; carbonate; 20-hydroxy-arachidonate; 1,2-diacylglycerol-LD-PC pool; N-formyl-L-glutamate; tauro-hyodeoxycholic acid.

Subsystem: Exchange/demand reactions